L-aspartate degradation II (aerobic) in an organism or community that the file does not name
Subsystem of R_gnavus (DriesClose/Validation-PaRMMoSaHN), a genome-scale metabolic model of an organism or community that the file does not name. It holds 3 reactions and 1 gene.

1. L-Glutamate:ammonia ligase (ADP-forming) (rxn00187_c0), EC 6.3.1.2
   NH3 + ATP + L-Glutamate -> Phosphate + H+ + ADP + L-Glutamine  (cytosol)
   Genes: BPNJPA_12840

2. glutamine synthetase, putative (rxn31278_c0), EC 6.3.1.2
   NH3 + ATP + Undecaprenyl-diphospho-N-acetylmuramoyl-(N-acetylglucosamine)-L-alanyl-D-glutamyl-L-lysyl-D-alanyl-D-alanine -> Phosphate + H+ + ADP + Undecaprenyl-diphospho-N-acetylmuramoyl-(N-acetylglucosamine)-L-alanyl-D-glutaminyl-L-lysyl-D-alanyl-D-alanine  (cytosol)
   Genes: BPNJPA_12840

3. glutamine synthetase, putative (rxn31279_c0), EC 6.3.1.2
   NH3 + ATP + Undecaprenyl-diphospho-N-acetylmuramoyl--N-acetylglucosamine-L-ala-D-glu-meso-2-6-diaminopimeloyl-D-ala-D-ala -> Phosphate + H+ + ADP + Undecaprenyl-diphospho-N-acetylmuramoyl-(N-acetylglucosamine)-L-alanyl-D-glutaminyl-meso-2,6-diaminopimeloyl-D-alanyl-D-alanine  (cytosol)
   Genes: BPNJPA_12840